Pathway: Metabolic pathways - Polaribacter sp. ALD11 (part 3 of 7)
KEGG pathway poa01100
Organism: Polaribacter sp. ALD11 (Prokaryotes > Bacteria > Bacteroidota > Polaribacter)
Derived from the reference map by orthology, which does not show that the pathway is active here.
Only part of this genome's gene assignments is listed here.

Leucine biosynthesis, 2-oxoisovalerate => 2-oxoisocaproate (module M00432, complete in this genome):
Step 2: alpha-Isopropylmalate => (2R,3S)-3-Isopropylmalate. alpha-Isopropylmalate <=> 2-Isopropylmaleate + H2O (R03968, EC 4.2.1.33). Catalysed by 3-isopropylmalate/(R)-2-methylmalate dehydratase large subunit: leuC; 3-isopropylmalate/(R)-2-methylmalate dehydratase small subunit: leuD. Then: (2R,3S)-3-Isopropylmalate <=> 2-Isopropylmaleate + H2O (R04001, EC 4.2.1.33). Catalysed by 3-isopropylmalate/(R)-2-methylmalate dehydratase large subunit: leuC; 3-isopropylmalate/(R)-2-methylmalate dehydratase small subunit: leuD.
Step 3: (2R,3S)-3-Isopropylmalate <=> 4-Methyl-2-oxopentanoate. (2R,3S)-3-Isopropylmalate + NAD+ <=> (2S)-2-Isopropyl-3-oxosuccinate + NADH + H+ (R04426, EC 1.1.1.85). Catalysed by 3-isopropylmalate dehydrogenase: leuB. Then: 4-Methyl-2-oxopentanoate + CO2 <=> (2S)-2-Isopropyl-3-oxosuccinate (R01652). Non-enzymatic.

dTDP-L-Rha biosynthesis, Glc-1P => dTDP-L-Rha (module M00793, complete in this genome):
Step 1: D-Glucose 1-phosphate <=> dTDP-glucose. dTTP + D-Glucose 1-phosphate <=> Diphosphate + dTDP-glucose (R02328, EC 2.7.7.24). Catalysed by glucose-1-phosphate thymidylyltransferase: rfbA (CW731_07995), CW731_09395.
Step 2: dTDP-glucose <=> dTDP-4-oxo-6-deoxy-D-glucose. dTDP-glucose <=> dTDP-4-oxo-6-deoxy-D-glucose + H2O (R06513, EC 4.2.1.46). Catalysed by dTDP-glucose 4,6-dehydratase: rfbB (CW731_08000).
Step 3: dTDP-4-oxo-6-deoxy-D-glucose <=> dTDP-4-dehydro-beta-L-rhamnose (R06514, EC 5.1.3.13). Catalysed by dTDP-4-dehydrorhamnose 3,5-epimerase: rfbC (CW731_09505).
Step 4: dTDP-4-dehydro-beta-L-rhamnose <=> dTDP-L-rhamnose. dTDP-L-rhamnose + NADP+ <=> dTDP-4-dehydro-beta-L-rhamnose + NADPH + H+ (R02777, EC 1.1.1.133). Catalysed by dTDP-4-dehydrorhamnose reductase: CW731_06635.

Lipoic acid biosynthesis, plants and bacteria, octanoyl-ACP => dihydrolipoyl-E2/H (module M00881, complete in this genome):
Step 1: Octanoyl-[acp] <=> [Lipoyl-carrier protein E2]-N6-octanoyl-L-lysine. Octanoyl-[acp] + Lipoyl-carrier protein E2 <=> [Lipoyl-carrier protein E2]-N6-octanoyl-L-lysine + Acyl-carrier protein (R12427, EC 2.3.1.181). Catalysed by lipoyl(octanoyl) transferase: CW731_12705.
Step 2: [Lipoyl-carrier protein E2]-N6-octanoyl-L-lysine <=> Enzyme N6-(dihydrolipoyl)lysine. [Lipoyl-carrier protein E2]-N6-octanoyl-L-lysine + [Fe-S] cluster scaffold protein carrying a [4Fe-4S]2+ cluster + 2 S-Adenosyl-L-methionine + 2 Reduced [2Fe-2S] ferredoxin + 8 H+ <=> Enzyme N6-(dihydrolipoyl)lysine + [Fe-S] cluster scaffold protein + 2 Hydrogen sulfide + 4 Fe2+ + 2 L-Methionine + 2 5'-Deoxyadenosine + 2 Oxidized [2Fe-2S] ferredoxin (R12423, EC 2.8.1.8). Catalysed by lipoyl synthase: lipA (CW731_00805).
Step 3: From the substrate of step 1: Octanoyl-[acp] <=> [Glycine cleavage system H]-N6-octanoyl-L-lysine. Octanoyl-[acp] + Glycine cleavage system H <=> [Glycine cleavage system H]-N6-octanoyl-L-lysine + Acyl-carrier protein (R12428, EC 2.3.1.181). Catalysed by lipoyl(octanoyl) transferase: CW731_12705.
Step 4: [Glycine cleavage system H]-N6-octanoyl-L-lysine <=> Dihydrolipoylprotein. [Glycine cleavage system H]-N6-octanoyl-L-lysine + [Fe-S] cluster scaffold protein carrying a [4Fe-4S]2+ cluster + 2 S-Adenosyl-L-methionine + 2 Reduced [2Fe-2S] ferredoxin + 8 H+ <=> Dihydrolipoylprotein + [Fe-S] cluster scaffold protein + 2 Hydrogen sulfide + 4 Fe2+ + 2 L-Methionine + 2 5'-Deoxyadenosine + 2 Oxidized [2Fe-2S] ferredoxin (R12424, EC 2.8.1.8). Catalysed by lipoyl synthase: lipA.

Proline metabolism (module M00972, complete in this genome):
Step 1: L-Ornithine <=> L-Glutamate 5-semialdehyde. L-Ornithine + 2-Oxoglutarate <=> L-Glutamate 5-semialdehyde + L-Glutamate (R00667, EC 2.6.1.13). Catalysed by ornithine--oxo-acid transaminase: rocD (CW731_02290).
Step 2: L-Glutamate 5-semialdehyde <=> (S)-1-Pyrroline-5-carboxylate. L-Glutamate 5-semialdehyde <=> (S)-1-Pyrroline-5-carboxylate + H2O (R03314). Non-enzymatic.
Step 3: (S)-1-Pyrroline-5-carboxylate <=> L-Proline. L-Proline + NAD+ <=> (S)-1-Pyrroline-5-carboxylate + NADH + H+ (R01248, EC 1.5.1.2). Catalysed by pyrroline-5-carboxylate reductase: CW731_01015, proC (CW731_04215). Alternatively: L-Proline + NADP+ <=> (S)-1-Pyrroline-5-carboxylate + NADPH + H+ (R01251, EC 1.5.1.2). Catalysed by pyrroline-5-carboxylate reductase: CW731_01015, proC.
Step 4: L-Proline <=> (S)-1-Pyrroline-5-carboxylate. L-Proline + Quinone <=> (S)-1-Pyrroline-5-carboxylate + Hydroquinone (R01253, EC 1.5.5.2). Catalysed by proline dehydrogenase: CW731_01775.

UDP-GalNAcA biosynthesis, UDP-GlcNAc => UDP-GalNAcA (module M01036, complete in this genome):
Step 1: UDP-N-acetyl-alpha-D-glucosamine <=> UDP-N-acetyl-2-amino-2-deoxy-D-glucuronate. UDP-N-acetyl-alpha-D-glucosamine + 2 NAD+ + H2O <=> UDP-N-acetyl-2-amino-2-deoxy-D-glucuronate + 2 NADH + 2 H+ (R00421, EC 1.1.1.136). Catalysed by UDP-N-acetyl-D-glucosamine/UDP-N-acetyl-D-galactosamine dehydrogenase: CW731_08005.
Step 2: UDP-N-acetyl-2-amino-2-deoxy-D-glucuronate <=> UDP-N-acetyl-D-galactosaminuronic acid (R08706, EC 5.1.3.45). Catalysed by UDP-N-acetylglucosamine/UDP-N-acetyl-alpha-D-glucosaminouronate 4-epimerase: CW731_08010.
Step 3: From the substrate of step 1: UDP-N-acetyl-alpha-D-glucosamine <=> UDP-N-acetyl-D-galactosamine (R00418, EC 5.1.3.7). Catalysed by UDP-N-acetylglucosamine/UDP-N-acetyl-alpha-D-glucosaminouronate 4-epimerase: CW731_08010.
Step 4: UDP-N-acetyl-D-galactosamine <=> UDP-N-acetyl-D-galactosaminuronic acid. UDP-N-acetyl-D-galactosamine + 2 NAD+ + H2O <=> UDP-N-acetyl-D-galactosaminuronic acid + 2 NADH + 2 H+ (R06894, EC 1.1.1.-). Catalysed by UDP-N-acetyl-D-glucosamine/UDP-N-acetyl-D-galactosamine dehydrogenase: CW731_08005.

Zeaxanthin biosynthesis, lycopene => beta-carotene => zeaxanthin (module M01045, complete in this genome):
Step 1: Lycopene <=> gamma-Carotene (R05341, EC 5.5.1.19). Catalysed by lycopene beta-cyclase: CW731_12170.
Step 2: gamma-Carotene <=> beta-Carotene (R03824, EC 5.5.1.19). Catalysed by lycopene beta-cyclase: CW731_12170.
Step 3: beta-Carotene => beta-Cryptoxanthin. beta-Carotene + 2 Reduced ferredoxin + H+ + Oxygen <=> beta-Cryptoxanthin + 2 Oxidized ferredoxin + H2O (R07558, EC 1.14.15.24). Catalysed by beta-carotene 3-hydroxylase: CW731_04255.
Step 4: beta-Cryptoxanthin => Zeaxanthin. beta-Cryptoxanthin + 2 Reduced ferredoxin + H+ + Oxygen <=> Zeaxanthin + 2 Oxidized ferredoxin + H2O (R07559, EC 1.14.15.24). Catalysed by beta-carotene 3-hydroxylase: CW731_04255.

C10-C20 isoprenoid biosynthesis, bacteria (module M00364, complete in this genome):
Step 1: Dimethylallyl diphosphate + Isopentenyl diphosphate <=> Geranyl diphosphate. Dimethylallyl diphosphate + Isopentenyl diphosphate <=> Diphosphate + Geranyl diphosphate (R01658, EC 2.5.1.1). Catalysed by geranylgeranyl diphosphate synthase, type II: CW731_12225.
Step 2: Geranyl diphosphate + Isopentenyl diphosphate <=> trans,trans-Farnesyl diphosphate. Geranyl diphosphate + Isopentenyl diphosphate <=> Diphosphate + trans,trans-Farnesyl diphosphate (R02003, EC 2.5.1.10). Catalysed by geranylgeranyl diphosphate synthase, type II: CW731_12225.
Step 3: trans,trans-Farnesyl diphosphate + Isopentenyl diphosphate <=> Geranylgeranyl diphosphate. trans,trans-Farnesyl diphosphate + Isopentenyl diphosphate <=> Diphosphate + Geranylgeranyl diphosphate (R02061, EC 2.5.1.29). Catalysed by geranylgeranyl diphosphate synthase, type II: CW731_12225.

Proline biosynthesis, glutamate => proline (module M00015, complete in this genome):
Step 1: L-Glutamate <=> L-Glutamyl 5-phosphate. ATP + L-Glutamate <=> ADP + L-Glutamyl 5-phosphate (R00239, EC 2.7.2.11). Catalysed by glutamate 5-kinase: proB (CW731_01010).
Step 2: L-Glutamyl 5-phosphate <=> L-Glutamate 5-semialdehyde. L-Glutamate 5-semialdehyde + Orthophosphate + NADP+ <=> L-Glutamyl 5-phosphate + NADPH + H+ (R03313, EC 1.2.1.41). Catalysed by glutamate-5-semialdehyde dehydrogenase: CW731_01005.
Step 3: L-Glutamate 5-semialdehyde <=> (S)-1-Pyrroline-5-carboxylate. L-Glutamate 5-semialdehyde <=> (S)-1-Pyrroline-5-carboxylate + H2O (R03314). Non-enzymatic.
Step 4: (S)-1-Pyrroline-5-carboxylate <=> L-Proline. Reaction R01251 (CW731_01015, proC), as in step 3 of module M00972.

Phosphatidylethanolamine (PE) biosynthesis, PA => PS => PE (module M00093, complete in this genome):
Step 1: Phosphatidate <=> CDP-diacylglycerol. CTP + Phosphatidate <=> Diphosphate + CDP-diacylglycerol (R01799, EC 2.7.7.41). Catalysed by phosphatidate cytidylyltransferase: CW731_07105.
Step 2: CDP-diacylglycerol <=> Phosphatidylserine. CDP-diacylglycerol + L-Serine <=> CMP + Phosphatidylserine (R01800, EC 2.7.8.8). Catalysed by CDP-diacylglycerol---serine O-phosphatidyltransferase: CW731_03415.
Step 3: Phosphatidylserine <=> Phosphatidylethanolamine. Phosphatidylserine <=> Phosphatidylethanolamine + CO2 (R02055, EC 4.1.1.65). Catalysed by phosphatidylserine decarboxylase: CW731_07110.

Glycogen biosynthesis, glucose-1P => glycogen/starch (module M00854, complete in this genome):
Step 1: D-Glucose 1-phosphate <=> UDP-glucose. Reaction R00289.
Step 2: UDP-glucose <=> Amylose. Reaction R00292.
Step 3: From the substrate of step 1: D-Glucose 1-phosphate <=> ADP-glucose. ATP + D-Glucose 1-phosphate <=> Diphosphate + ADP-glucose (R00948, EC 2.7.7.27). Catalysed by glucose-1-phosphate adenylyltransferase: CW731_08165.
Step 4: ADP-glucose <=> Amylose. ADP-glucose + Amylose <=> ADP + Amylose (R02421, EC 2.4.1.21). Catalysed by starch synthase: CW731_08160, CW731_11420.
Step 5: Amylose <=> Starch (R02110, EC 2.4.1.18). Catalysed by 1,4-alpha-glucan branching enzyme: CW731_08170.

GDP-Man biosynthesis, Fru-6P => GDP-Man (module M01000, complete in this genome):
Step 1: D-Fructose 6-phosphate <=> D-Mannose 6-phosphate. D-Mannose 6-phosphate <=> D-Fructose 6-phosphate (R00772, EC 5.3.1.8). Catalysed by mannose-6-phosphate isomerase: CW731_13970.
Step 2: D-Mannose 6-phosphate <=> D-Mannose 1-phosphate (R01818, EC 5.4.2.8). Catalysed by phosphomannomutase: glmM (CW731_00195).
Step 3: D-Mannose 1-phosphate <=> GDP-mannose. GTP + D-Mannose 1-phosphate <=> Diphosphate + GDP-mannose (R00885, EC 2.7.7.13). Catalysed by mannose-1-phosphate guanylyltransferase: CW731_14990.

GABA biosynthesis, eukaryotes, putrescine => GABA (module M00135, complete in this genome):
Step 1: Putrescine <=> N-Acetylputrescine. Reaction R01156.
Step 2: N-Acetylputrescine <=> N4-Acetylaminobutanal. N-Acetylputrescine + H2O + Oxygen <=> N4-Acetylaminobutanal + Ammonia + Hydrogen peroxide (R04025, EC 1.4.3.4). Catalysed by monoamine oxidase: CW731_07575.
Step 3: N4-Acetylaminobutanal <=> 4-Acetamidobutanoate. N4-Acetylaminobutanal + NAD+ + H2O <=> 4-Acetamidobutanoate + NADH + H+ (R05050, EC 1.2.1.3). Catalysed by aldehyde dehydrogenase (NAD+): CW731_12345.
Step 4: 4-Acetamidobutanoate <=> 4-Aminobutanoate. Reaction R01987.

Phosphate acetyltransferase-acetate kinase pathway, acetyl-CoA => acetate (module M00579, complete in this genome):
Step 1: Acetyl-CoA <=> Acetyl phosphate. Acetyl-CoA + Orthophosphate <=> CoA + Acetyl phosphate (R00230, EC 2.3.1.8). Catalysed by phosphate acetyltransferase: CW731_15175.
Step 2: Acetyl phosphate <=> Acetate. ATP + Acetate <=> ADP + Acetyl phosphate (R00315, EC 2.7.2.1). Catalysed by acetate kinase: CW731_15170.

UDP-GlcA/GalA biosynthesis, UDP-Glc => UDP-GlcA => UDP-GalA (module M00999, complete in this genome):
Step 1: UDP-glucose <=> UDP-glucuronate. UDP-glucose + H2O + 2 NAD+ <=> UDP-glucuronate + 2 NADH + 2 H+ (R00286, EC 1.1.1.22). Catalysed by UDPglucose 6-dehydrogenase: CW731_07975.
Step 2: UDP-glucuronate <=> UDP-D-galacturonate (R01385, EC 5.1.3.6). Catalysed by UDP-glucuronate 4-epimerase: CW731_07970.

Tetrahydrofolate biosynthesis, GTP => THF (module M00126, partly present):
Step 1: GTP <=> Formamidopyrimidine nucleoside triphosphate. GTP + H2O <=> Formamidopyrimidine nucleoside triphosphate (R00428, EC 3.5.4.16). Catalysed by GTP cyclohydrolase IA: CW731_02710, CW731_04360, CW731_07750.
Step 2: Formamidopyrimidine nucleoside triphosphate <=> 2,5-Diaminopyrimidine nucleoside triphosphate. Formamidopyrimidine nucleoside triphosphate + H2O <=> 2,5-Diaminopyrimidine nucleoside triphosphate + Formate (R05046, EC 3.5.4.16). Catalysed by GTP cyclohydrolase IA: CW731_02710, CW731_04360, CW731_07750.
Step 3: 2,5-Diaminopyrimidine nucleoside triphosphate <=> 2,5-Diamino-6-(5'-triphosphoryl-3',4'-trihydroxy-2'-oxopentyl)-amino-4-oxopyrimidine (R05048, EC 3.5.4.16). Catalysed by GTP cyclohydrolase IA: CW731_02710, CW731_04360, CW731_07750.
Step 4: 2,5-Diamino-6-(5'-triphosphoryl-3',4'-trihydroxy-2'-oxopentyl)-amino-4-oxopyrimidine <=> 7,8-Dihydroneopterin 3'-triphosphate. 7,8-Dihydroneopterin 3'-triphosphate + H2O <=> 2,5-Diamino-6-(5'-triphosphoryl-3',4'-trihydroxy-2'-oxopentyl)-amino-4-oxopyrimidine (R04639, EC 3.5.4.16). Catalysed by GTP cyclohydrolase IA: CW731_02710, CW731_04360, CW731_07750.
Step 5: 7,8-Dihydroneopterin 3'-triphosphate <=> Dihydroneopterin phosphate. Reaction R04638.
Step 6: Dihydroneopterin phosphate <=> 7,8-Dihydroneopterin. Reaction R04621.
* Alternative to steps 5-6: 7,8-Dihydroneopterin 3'-triphosphate <=> 7,8-Dihydroneopterin. 7,8-Dihydroneopterin 3'-triphosphate + 3 H2O <=> 7,8-Dihydroneopterin + 3 Orthophosphate (R04620, EC 3.1.3.1). Catalysed by alkaline phosphatase: CW731_09410, CW731_09575; alkaline phosphatase D: CW731_03870.
Step 7: 7,8-Dihydroneopterin <=> 6-(Hydroxymethyl)-7,8-dihydropterin. Reaction R03504.
Step 8: 6-(Hydroxymethyl)-7,8-dihydropterin <=> 6-Hydroxymethyl-7,8-dihydropterin diphosphate. Reaction R03503.
Step 9: From the product of step 7: 6-(Hydroxymethyl)-7,8-dihydropterin <=> Dihydropteroate. 6-(Hydroxymethyl)-7,8-dihydropterin + 4-Aminobenzoate <=> Dihydropteroate + H2O (R03066, EC 2.5.1.15). Catalysed by dihydropteroate synthase: folP (CW731_13705).
Step 10: From the product of step 8: 6-Hydroxymethyl-7,8-dihydropterin diphosphate <=> Dihydropteroate. 6-Hydroxymethyl-7,8-dihydropterin diphosphate + 4-Aminobenzoate <=> Diphosphate + Dihydropteroate (R03067, EC 2.5.1.15). Catalysed by dihydropteroate synthase: folP.
Step 11: Dihydropteroate <=> Dihydrofolate. ATP + Dihydropteroate + L-Glutamate <=> ADP + Orthophosphate + Dihydrofolate (R02237, EC 6.3.2.12, 6.3.2.17). Catalysed by dihydrofolate synthase / folylpolyglutamate synthase: CW731_08040.
Step 12: Dihydrofolate <=> Tetrahydrofolate. Tetrahydrofolate + NAD+ <=> Dihydrofolate + NADH + H+ (R00936, EC 1.5.1.3). Catalysed by dihydrofolate reductase: CW731_00610. Alternatively: Tetrahydrofolate + NADP+ <=> Dihydrofolate + NADPH + H+ (R00939, EC 1.5.1.3). Catalysed by dihydrofolate reductase: CW731_00610.

Reductive citrate cycle (Arnon-Buchanan cycle) (module M00173, partly present):
Step 1: Acetyl-CoA <=> Pyruvate. Reaction R01196 or R10866.
Step 2: Pyruvate <=> Phosphoenolpyruvate. ATP + Pyruvate + H2O <=> AMP + Phosphoenolpyruvate + Orthophosphate (R00199, EC 2.7.9.2). Catalysed by pyruvate, water dikinase: CW731_15345.
Step 3: Phosphoenolpyruvate <=> Oxaloacetate. Orthophosphate + Oxaloacetate <=> H2O + Phosphoenolpyruvate + CO2 (R00345, EC 4.1.1.31). Catalysed by phosphoenolpyruvate carboxylase: CW731_13260.
* Alternative to steps 2-3: Pyruvate <=> Oxaloacetate. ATP + Pyruvate + HCO3- <=> ADP + Orthophosphate + Oxaloacetate (R00344, EC 6.4.1.1). Catalysed by pyruvate carboxylase: CW731_14165.
Step 4: Oxaloacetate <=> (S)-Malate. Reaction R00342 (mdh), as in step 7 of module M00011.
Step 5: (S)-Malate <=> Fumarate. Reaction R01082 (fumC), as in step 6 of module M00011.
Step 6: Fumarate <=> Succinate. Reaction R02164 (sdhA, CW731_10460), as in step 5 of module M00011.
Step 7: Succinate <=> Succinyl-CoA. Reaction R00405 (CW731_03250, CW731_00995), as in step 4 of module M00011.
Step 8: Succinyl-CoA <=> 2-Oxoglutarate. Reaction R01197.
Step 9: 2-Oxoglutarate <=> Isocitrate. Reaction R00267 (CW731_15390), as in step 3 of module M00010.
Step 10: Isocitrate <=> cis-Aconitate. Reaction R01900 (CW731_01490), as in step 2 of module M00010.
Step 11: cis-Aconitate <=> Citrate. Reaction R01325 (CW731_01490), as in step 2 of module M00010.
Step 12: Citrate <=> (3S)-Citryl-CoA. Reaction R01322.
Step 13: (3S)-Citryl-CoA <=> Oxaloacetate + Acetyl-CoA. Reaction R00354.

KDO2-lipid A biosynthesis, Raetz pathway, LpxL-LpxM type (module M00060, partly present):
Step 1: UDP-N-acetyl-alpha-D-glucosamine <=> UDP-3-O-(3-hydroxytetradecanoyl)-N-acetylglucosamine. (3R)-3-Hydroxytetradecanoyl-[acyl-carrier protein] + UDP-N-acetyl-alpha-D-glucosamine <=> Acyl-carrier protein + UDP-3-O-(3-hydroxytetradecanoyl)-N-acetylglucosamine (R04567, EC 2.3.1.129). Catalysed by UDP-N-acetylglucosamine acyltransferase: CW731_03270.
Step 2: UDP-3-O-(3-hydroxytetradecanoyl)-N-acetylglucosamine <=> UDP-3-O-(3-hydroxytetradecanoyl)-D-glucosamine. UDP-3-O-(3-hydroxytetradecanoyl)-N-acetylglucosamine + H2O <=> UDP-3-O-(3-hydroxytetradecanoyl)-D-glucosamine + Acetate (R04587, EC 3.5.1.108). Catalysed by UDP-3-O-[3-hydroxymyristoyl] N-acetylglucosamine deacetylase / 3-hydroxyacyl-[acyl-carrier-protein] dehydratase: CW731_03275.
Step 3: UDP-3-O-(3-hydroxytetradecanoyl)-D-glucosamine <=> UDP-2,3-bis(3-hydroxytetradecanoyl)glucosamine. UDP-3-O-(3-hydroxytetradecanoyl)-D-glucosamine + (3R)-3-Hydroxytetradecanoyl-[acyl-carrier protein] <=> UDP-2,3-bis(3-hydroxytetradecanoyl)glucosamine + Acyl-carrier protein (R04550, EC 2.3.1.191). Catalysed by UDP-3-O-[3-hydroxymyristoyl] glucosamine N-acyltransferase: CW731_03255, lpxD (CW731_03280).
Step 4: UDP-2,3-bis(3-hydroxytetradecanoyl)glucosamine <=> Lipid X. UDP-2,3-bis(3-hydroxytetradecanoyl)glucosamine + H2O <=> UMP + Lipid X (R04549, EC 3.6.1.54). Catalysed by UDP-2,3-diacylglucosamine hydrolase: CW731_10115.
Step 5: UDP-2,3-bis(3-hydroxytetradecanoyl)glucosamine + Lipid X <=> Lipid A disaccharide. UDP-2,3-bis(3-hydroxytetradecanoyl)glucosamine + Lipid X <=> UDP + Lipid A disaccharide (R04606, EC 2.4.1.182). Catalysed by lipid-A-disaccharide synthase: CW731_13995.
Step 6: Lipid A disaccharide <=> 2,3,2'3'-Tetrakis(3-hydroxytetradecanoyl)-D-glucosaminyl-1,6-beta-D-glucosamine 1,4'-bisphosphate. ATP + Lipid A disaccharide <=> ADP + 2,3,2'3'-Tetrakis(3-hydroxytetradecanoyl)-D-glucosaminyl-1,6-beta-D-glucosamine 1,4'-bisphosphate (R04657, EC 2.7.1.130). Catalysed by tetraacyldisaccharide 4'-kinase: lpxK (CW731_07535).
Step 7: 2,3,2'3'-Tetrakis(3-hydroxytetradecanoyl)-D-glucosaminyl-1,6-beta-D-glucosamine 1,4'-bisphosphate <=> 3-Deoxy-D-manno-octulosonyl-lipid IV(A). 2,3,2'3'-Tetrakis(3-hydroxytetradecanoyl)-D-glucosaminyl-1,6-beta-D-glucosamine 1,4'-bisphosphate + CMP-3-deoxy-D-manno-octulosonate <=> 3-Deoxy-D-manno-octulosonyl-lipid IV(A) + CMP (R04658, EC 2.4.99.12). Catalysed by 3-deoxy-D-manno-octulosonic-acid transferase: CW731_11965.
Step 8: 3-Deoxy-D-manno-octulosonyl-lipid IV(A) <=> KDO2-lipid IVA. 3-Deoxy-D-manno-octulosonyl-lipid IV(A) + CMP-3-deoxy-D-manno-octulosonate <=> KDO2-lipid IVA + CMP (R05074, EC 2.4.99.13). Catalysed by 3-deoxy-D-manno-octulosonic-acid transferase: CW731_11965.
Step 9: KDO2-lipid IVA <=> Lauroyl-KDO2-lipid IV(A). Dodecanoyl-[acyl-carrier protein] + KDO2-lipid IVA <=> Lauroyl-KDO2-lipid IV(A) + Acyl-carrier protein (R05146, EC 2.3.1.241). Catalysed by Kdo2-lipid IVA lauroyltransferase/acyltransferase: CW731_00210.
Step 10: Lauroyl-KDO2-lipid IV(A) <=> KDO2-lipid A. Reaction R05075.

Lysine biosynthesis, succinyl-DAP pathway, aspartate => lysine (module M00016, partly present):
Step 1: L-Aspartate <=> 4-Phospho-L-aspartate. Reaction R00480 (CW731_12530, CW731_09030, CW731_13060), as in step 1 of module M00527.
Step 2: 4-Phospho-L-aspartate <=> L-Aspartate 4-semialdehyde. Reaction R02291 (CW731_09790), as in step 2 of module M00527.
Step 3: L-Aspartate 4-semialdehyde <=> (2S,4S)-4-Hydroxy-2,3,4,5-tetrahydrodipicolinate. Reaction R10147 (CW731_04990), as in step 3 of module M00527.
Step 4: (2S,4S)-4-Hydroxy-2,3,4,5-tetrahydrodipicolinate <=> 2,3,4,5-Tetrahydrodipicolinate. Reaction R04198 (dapB), as in step 4 of module M00527. Alternatively: Reaction R04199 (dapB), as in step 4 of module M00527.
Step 5: 2,3,4,5-Tetrahydrodipicolinate <=> N-Succinyl-2-L-amino-6-oxoheptanedioate. Succinyl-CoA + 2,3,4,5-Tetrahydrodipicolinate + H2O <=> CoA + N-Succinyl-2-L-amino-6-oxoheptanedioate (R04365, EC 2.3.1.117). Catalysed by 2,3,4,5-tetrahydropyridine-2,6-dicarboxylate N-succinyltransferase: CW731_06085.
Step 6: N-Succinyl-2-L-amino-6-oxoheptanedioate <=> N-Succinyl-LL-2,6-diaminoheptanedioate. N-Succinyl-LL-2,6-diaminoheptanedioate + 2-Oxoglutarate <=> N-Succinyl-2-L-amino-6-oxoheptanedioate + L-Glutamate (R04475, EC 2.6.1.17). Catalysed by acetylornithine/N-succinyldiaminopimelate aminotransferase: CW731_01515, CW731_04220.
Step 7: N-Succinyl-LL-2,6-diaminoheptanedioate <=> LL-2,6-Diaminoheptanedioate. Reaction R02734.
Step 8: LL-2,6-Diaminoheptanedioate <=> meso-2,6-Diaminoheptanedioate. Reaction R02735 (CW731_00040), as in step 6 of module M00527.
Step 9: meso-2,6-Diaminoheptanedioate <=> L-Lysine. Reaction R00451 (lysA), as in step 7 of module M00527.

Riboflavin biosynthesis, plants and bacteria, GTP => riboflavin/FMN/FAD (module M00125, partly present):
Step 1: GTP <=> 2,5-Diamino-6-(5-phospho-D-ribosylamino)pyrimidin-4(3H)-one. GTP + 4 H2O <=> Formate + 2,5-Diamino-6-(5-phospho-D-ribosylamino)pyrimidin-4(3H)-one + 2 Orthophosphate (R00425, EC 3.5.4.25). Catalysed by 3,4-dihydroxy 2-butanone 4-phosphate synthase / GTP cyclohydrolase II: ribB (CW731_02065).
Step 2: 2,5-Diamino-6-(5-phospho-D-ribosylamino)pyrimidin-4(3H)-one <=> 5-Amino-6-(5'-phosphoribosylamino)uracil. 2,5-Diamino-6-(5-phospho-D-ribosylamino)pyrimidin-4(3H)-one + H2O <=> 5-Amino-6-(5'-phosphoribosylamino)uracil + Ammonia (R03459, EC 3.5.4.26). Catalysed by diaminohydroxyphosphoribosylaminopyrimidine deaminase / 5-amino-6-(5-phosphoribosylamino)uracil reductase: ribD (CW731_15470).
Step 3: 5-Amino-6-(5'-phosphoribosylamino)uracil <=> 5-Amino-6-(5'-phospho-D-ribitylamino)uracil. 5-Amino-6-(5'-phospho-D-ribitylamino)uracil + NADP+ <=> 5-Amino-6-(5'-phosphoribosylamino)uracil + NADPH + H+ (R03458, EC 1.1.1.193). Catalysed by diaminohydroxyphosphoribosylaminopyrimidine deaminase / 5-amino-6-(5-phosphoribosylamino)uracil reductase: ribD.
Step 4: 5-Amino-6-(5'-phospho-D-ribitylamino)uracil <=> 5-Amino-6-(1-D-ribitylamino)uracil. Reaction R07280.
Step 5: New starting compound: D-Ribulose 5-phosphate <=> L-3,4-Dihydroxybutan-2-one 4-phosphate. D-Ribulose 5-phosphate <=> L-3,4-Dihydroxybutan-2-one 4-phosphate + Formate (R07281, EC 4.1.99.12). Catalysed by 3,4-dihydroxy 2-butanone 4-phosphate synthase: ribB (CW731_10555); 3,4-dihydroxy 2-butanone 4-phosphate synthase / GTP cyclohydrolase II: ribB.
Step 6: 5-Amino-6-(1-D-ribitylamino)uracil + L-3,4-Dihydroxybutan-2-one 4-phosphate <=> 6,7-Dimethyl-8-(D-ribityl)lumazine. 5-Amino-6-(1-D-ribitylamino)uracil + L-3,4-Dihydroxybutan-2-one 4-phosphate <=> 6,7-Dimethyl-8-(D-ribityl)lumazine + 2 H2O + Orthophosphate (R04457, EC 2.5.1.78). Catalysed by 6,7-dimethyl-8-ribityllumazine synthase: CW731_03915.
Step 7: 6,7-Dimethyl-8-(D-ribityl)lumazine <=> Riboflavin. 2 6,7-Dimethyl-8-(D-ribityl)lumazine <=> Riboflavin + 5-Amino-6-(1-D-ribitylamino)uracil (R00066, EC 2.5.1.9). Catalysed by riboflavin synthase: CW731_12260.
Step 8: Riboflavin <=> FMN. ATP + Riboflavin <=> ADP + FMN (R00549, EC 2.7.1.26). Catalysed by riboflavin kinase / FMN adenylyltransferase: CW731_10660.
Step 9: FMN <=> FAD. ATP + FMN <=> Diphosphate + FAD (R00161, EC 2.7.7.2). Catalysed by riboflavin kinase / FMN adenylyltransferase: CW731_10660.

Pentose phosphate pathway (Pentose phosphate cycle) (module M00004, partly present):
Step 1: beta-D-Glucose 6-phosphate <=> D-Glucono-1,5-lactone 6-phosphate. Reaction R02736 or R10907.
Step 2: D-Glucono-1,5-lactone 6-phosphate <=> 6-Phospho-D-gluconate. D-Glucono-1,5-lactone 6-phosphate + H2O <=> 6-Phospho-D-gluconate (R02035, EC 3.1.1.31). Catalysed by 6-phosphogluconolactonase: CW731_07025.
Step 3: 6-Phospho-D-gluconate <=> D-Ribulose 5-phosphate. Reaction R01528 or R10221.
Step 4: D-Ribulose 5-phosphate <=> D-Xylulose 5-phosphate. Reaction R01529 (CW731_12860), as in step 4 of module M00007.
Step 5: From the product of step 3: D-Ribulose 5-phosphate <=> D-Ribose 5-phosphate. Reaction R01056 (rpiB), as in step 5 of module M00007.
Step 6: D-Ribose 5-phosphate + D-Xylulose 5-phosphate <=> Sedoheptulose 7-phosphate + D-Glyceraldehyde 3-phosphate. Reaction R01641 (CW731_01635, CW731_03135), as in step 3 of module M00007.
Step 7: Sedoheptulose 7-phosphate + D-Glyceraldehyde 3-phosphate <=> D-Erythrose 4-phosphate + D-Fructose 6-phosphate. Reaction R08575 (fsa), as in step 2 of module M00007.
Step 8: D-Erythrose 4-phosphate + D-Xylulose 5-phosphate <=> D-Fructose 6-phosphate + D-Glyceraldehyde 3-phosphate. Reaction R01067 (CW731_01635, CW731_03135), as in step 1 of module M00007.
Step 9: D-Fructose 6-phosphate <=> alpha-D-Glucose 6-phosphate. Reaction R13199 (CW731_09925), as in step 2 of module M00001.
Step 10: alpha-D-Glucose 6-phosphate <=> beta-D-Glucose 6-phosphate (R02739, EC 5.3.1.9). Catalysed by glucose-6-phosphate isomerase: CW731_09925.

Leucine degradation, leucine => acetoacetate + acetyl-CoA (module M00036, partly present):
Step 1: L-Leucine <=> 4-Methyl-2-oxopentanoate. L-Leucine + 2-Oxoglutarate <=> 4-Methyl-2-oxopentanoate + L-Glutamate (R01090, EC 2.6.1.42). Catalysed by branched-chain amino acid aminotransferase: CW731_05330, CW731_13745.
Step 2: 4-Methyl-2-oxopentanoate + Enzyme N6-(lipoyl)lysine => [Dihydrolipoyllysine-residue (2-methylpropanoyl)transferase] S-(3-methylbutanoyl)dihydrolipoyllysine. 4-Methyl-2-oxopentanoate + Thiamin diphosphate <=> 3-Methyl-1-hydroxybutyl-ThPP + CO2 (R07601, EC 1.2.4.4). Catalysed by 2-oxoisovalerate dehydrogenase E1 component: CW731_02615. Then: 3-Methyl-1-hydroxybutyl-ThPP + Enzyme N6-(lipoyl)lysine <=> [Dihydrolipoyllysine-residue (2-methylpropanoyl)transferase] S-(3-methylbutanoyl)dihydrolipoyllysine + Thiamin diphosphate (R07602, EC 1.2.4.4). Catalysed by 2-oxoisovalerate dehydrogenase E1 component: CW731_02615.
Step 3: [Dihydrolipoyllysine-residue (2-methylpropanoyl)transferase] S-(3-methylbutanoyl)dihydrolipoyllysine <=> 3-Methylbutanoyl-CoA + Enzyme N6-(dihydrolipoyl)lysine. Reaction R04097.
Step 4: Enzyme N6-(dihydrolipoyl)lysine <=> Enzyme N6-(lipoyl)lysine. Reaction R07618 (lpdA), as in step 3 of module M00011.
Step 5: From the product of step 3: 3-Methylbutanoyl-CoA <=> 3-Methylcrotonyl-CoA. 3-Methylbutanoyl-CoA + FAD <=> 3-Methylcrotonyl-CoA + FADH2 (R04095, EC 1.3.8.7). Catalysed by acyl-CoA dehydrogenase: CW731_08385.
Step 6: 3-Methylcrotonyl-CoA <=> 3-Methylglutaconyl-CoA. ATP + 3-Methylcrotonyl-CoA + HCO3- <=> ADP + Orthophosphate + 3-Methylglutaconyl-CoA (R04138, EC 6.4.1.4). Catalysed by 3-methylcrotonyl-CoA carboxylase beta subunit: CW731_15180.
Step 7: 3-Methylglutaconyl-CoA <=> (S)-3-Hydroxy-3-methylglutaryl-CoA. Reaction R02085.
Step 8: (S)-3-Hydroxy-3-methylglutaryl-CoA <=> Acetoacetate. (S)-3-Hydroxy-3-methylglutaryl-CoA <=> Acetyl-CoA + Acetoacetate (R01360, EC 4.1.3.4). Catalysed by hydroxymethylglutaryl-CoA lyase: CW731_01860.

Menaquinone biosynthesis, chorismate (+ polyprenyl-PP) => menaquinol (module M00116, partly present):
Step 1: Chorismate <=> Isochorismate (R01717, EC 5.4.4.2). Catalysed by isochorismate synthase: CW731_01085.
Step 2: Isochorismate <=> 2-Succinyl-5-enolpyruvyl-6-hydroxy-3-cyclohexene-1-carboxylate. Isochorismate + 2-Oxoglutarate <=> 2-Succinyl-5-enolpyruvyl-6-hydroxy-3-cyclohexene-1-carboxylate + CO2 (R08165, EC 2.2.1.9). Catalysed by 2-succinyl-5-enolpyruvyl-6-hydroxy-3-cyclohexene-1-carboxylate synthase: CW731_06015.
Step 3: 2-Succinyl-5-enolpyruvyl-6-hydroxy-3-cyclohexene-1-carboxylate <=> (1R,6R)-6-Hydroxy-2-succinylcyclohexa-2,4-diene-1-carboxylate. Reaction R08166.
Step 4: (1R,6R)-6-Hydroxy-2-succinylcyclohexa-2,4-diene-1-carboxylate <=> 2-Succinylbenzoate. Reaction R04031.
Step 5: 2-Succinylbenzoate <=> 2-Succinylbenzoyl-CoA. ATP + 2-Succinylbenzoate + CoA <=> AMP + Diphosphate + 2-Succinylbenzoyl-CoA (R04030, EC 6.2.1.26). Catalysed by o-succinylbenzoate---CoA ligase: CW731_15150.
Step 6: 2-Succinylbenzoyl-CoA <=> 1,4-Dihydroxy-2-naphthoyl-CoA. 2-Succinylbenzoyl-CoA <=> 1,4-Dihydroxy-2-naphthoyl-CoA + H2O (R07263, EC 4.1.3.36). Catalysed by naphthoate synthase: CW731_06000.
Step 7: 1,4-Dihydroxy-2-naphthoyl-CoA <=> 1,4-Dihydroxy-2-naphthoate. 1,4-Dihydroxy-2-naphthoyl-CoA + H2O <=> 1,4-Dihydroxy-2-naphthoate + CoA (R07262, EC 3.1.2.28). Catalysed by 1,4-dihydroxy-2-naphthoyl-CoA hydrolase: CW731_01080.
Step 8: 1,4-Dihydroxy-2-naphthoate + all-trans-Polyprenyl diphosphate <=> Demethylmenaquinol. all-trans-Polyprenyl diphosphate + 1,4-Dihydroxy-2-naphthoate <=> Demethylmenaquinol + Diphosphate + CO2 (R10757, EC 2.5.1.74). Catalysed by 1,4-dihydroxy-2-naphthoate polyprenyltransferase: menA (CW731_15130).
Step 9: Demethylmenaquinol <=> Menaquinol. Demethylmenaquinol + S-Adenosyl-L-methionine <=> Menaquinol + S-Adenosyl-L-homocysteine (R09736, EC 2.1.1.163). Catalysed by demethylmenaquinone methyltransferase / 2-methoxy-6-polyprenyl-1,4-benzoquinol methylase: CW731_08725.

Methionine biosynthesis, aspartate => homoserine => methionine (module M00017, partly present):
Step 1: L-Aspartate <=> 4-Phospho-L-aspartate. Reaction R00480 (CW731_12530, CW731_09030, CW731_13060), as in step 1 of module M00527.
Step 2: 4-Phospho-L-aspartate <=> L-Aspartate 4-semialdehyde. Reaction R02291 (CW731_09790), as in step 2 of module M00527.
